Plant polysaccharide degradation in Escherichia coli P0302308 4
Subsystem of AGORA2 Escherichia coli P0302308 4, a genome-scale metabolic model of Escherichia coli P0302308 4, version 2.01. It holds 3 reactions and 1 gene.

reaction | equation | compartment | EC | gene rule | PMID
GALS3: a-galactosidase (melibiose) | H2O + Melibiose -> D-Galactose + D-glucose | cytosol | 3.2.1.22 | ECP03023084_RS01595 | -
STYSGH: a-galactosidase (stachyose) | H2O + Stachyose <-> D-Galactose + Raffinose | cytosol | 3.2.1.22 | ECP03023084_RS01595 | -
RAFGH: Raffinose galactohydrolase | H2O + Raffinose -> D-Galactose + Sucrose | cytosol | 3.2.1.22 | ECP03023084_RS01595 | -